Propanoate metabolism in Bifidobacterium reuteri
Subsystem of 983706.0 (lanl/friendlyNets), a genome-scale metabolic model of Bifidobacterium reuteri. It holds 6 reactions and 6 genes.
The model file names no subsystems; reactions are grouped by the subsystem or pathway that their identifiers have in BiGG, VMH, KEGG or MetaCyc, so a group may be only a fragment of its pathway.

1. propanoyl-CoA:formate C-propanoyltransferase (rxn04794_c0), EC 2.3.1.-, 2.3.1.54
   CoA + 2-Oxobutyrate <=> Formate + Propionyl-CoA  (cytosol)
   Genes: WP_150335434.1

2. propanoyl-CoA:phosphate propanoyltransferase (rxn00670_c0), EC 2.3.1.-, 2.3.1.222, 2.3.1.8
   Phosphate + Propionyl-CoA <=> Propionyl phosphate + CoA  (cytosol)
   Genes: WP_150335193.1

3. Propane-1,2-diol:NAD+ oxidoreductase (rxn01615_c0), EC 1.1.1.77
   1,2-Propanediol + NAD <=> L-Lactaldehyde + NADH + H+  (cytosol)
   Genes: WP_044089010.1

4. (2S,3R)-3-Hydroxybutane-1,2,3-tricarboxylate hydro-lyase (rxn03061_c0), EC 4.2.1.99
   Methylisocitrate <=> cis-2-Methylaconitate + H2O  (cytosol)
   Genes: WP_140462363.1

5. aldose reductase (methylglyoxal) (rxn01832_c0), EC 1.1.1.-
   2-Oxopropanal + NADPH + H+ <=> Acetol + NADP  (cytosol)
   Genes: WP_052382027.1

6. Propane-1,3-diol:NAD+ 1-oxidoreductase (rxn01710_c0), EC 1.1.1.1, 1.1.1.202
   Propanal + NADH + H+ <=> Optal + NAD  (cytosol)
   Genes: WP_150334997.1

Genes: WP_150335434.1, WP_150335193.1, WP_044089010.1, WP_140462363.1, WP_052382027.1, WP_150334997.1